AGORA2 Staphylococcus aureus PPUKM 377 2009: Folate metabolism
Organism: Staphylococcus aureus PPUKM 377 2009
24 reactions and 18 genes.

reaction | equation | compartment | EC | gene rule | PMID
ADCS: 4-amino-4-deoxychorismate synthase | chorismate + L-glutamine => 4-amino-4-deoxychorismate + L-glutamate | cytosol | 2.6.1.85 | 1235277.3.692_21.peg or 1235277.3.693_22.peg | -
ADCL: 4-aminobenzoate synthase | 4-amino-4-deoxychorismate => 4-Aminobenzoate + proton + Pyruvate | cytosol | 4.1.3.38 | 1235277.3.694.peg | -
DHPS: dihydropteroate synthase | 2-Amino-4-hydroxy-6-hydroxymethyl-7,8-dihydropteridine + 4-Aminobenzoate => Dihydropteroate + Water | cytosol | 2.5.1.15 | C768_RS0102310 | -
DHFS: dihydrofolate synthase | ATP + Dihydropteroate + L-glutamate => ADP + 7,8-Dihydrofolate + proton + hydrogenphosphate | cytosol | 6.3.2.12 | 1235277.3.1642_11_19.peg | -
DHFOR2: dihydrofolate reductase | 7,8-Dihydrofolate + Nicotinamide adenine dinucleotide phosphate <=> Folate + Nicotinamide adenine dinucleotide phosphate - reduced | cytosol | 1.5.1.3 | C768_RS0106745 | -
DHFR: Dihydrofolate Reductase | 7,8-Dihydrofolate + proton + Nicotinamide adenine dinucleotide phosphate - reduced <=> Nicotinamide adenine dinucleotide phosphate + 5,6,7,8-Tetrahydrofolate | cytosol | 1.5.1.3 | 1235277.3.1399_12.peg | -
FPGS_tm: TetrahydrofolateL-glutamate gamma-ligase (ADP-forming) | ATP + L-glutamate + 5,6,7,8-Tetrahydrofolate => ADP + proton + hydrogenphosphate + Tetrahydrofolyl-[Glu](2) | cytosol | 6.3.2.17 | 1235277.3.1642_11_19.peg | -
FTHFL: Formate-Tetrahydrofolate Ligase | ATP + Formate + 5,6,7,8-Tetrahydrofolate => 10-Formyltetrahydrofolate + ADP + hydrogenphosphate | cytosol | 6.3.2.17 | C768_RS0108250 | -
FPGS7: Folylpolyglutamate Synthetase (10Fthf) | 10-Formyltetrahydrofolate + ATP + 4 L-glutamate => 10-formyltetrahydrofolate-[Glu](5) + ADP + 3 Water + proton + hydrogenphosphate | cytosol | 6.3.2.17 | C768_RS0107915 and C768_RS0107915 | -
MTHFC: Methenyltetrahydrofolate Cyclohydrolase | Water + 5,10-Methenyltetrahydrofolate <=> 10-Formyltetrahydrofolate + proton | cytosol | 3.5.4.9 | C768_RS0108250 or (C768_RS0104895 and C768_RS0104895) | -
FOLD3: dihydropteroate synthase | 2-Amino-4-hydroxy-6-hydroxymethyl-7,8-dihydropteridine diphosphate + 4-Aminobenzoate => Dihydropteroate + Diphosphate | cytosol | 2.5.1.15 | 1235277.3.485.peg | -
AKP1: alkaline phosphatase (Dihydroneopterin) | 7,8-dihydroneopterin 3-triphosphate(4-) + 3 Water => Dihydroneopterin + 2 proton + 3 hydrogenphosphate | cytosol | 3.1.3.1 | C768_RS0112425 | -
DHNPA: dihydroneopterin aldolase | Dihydroneopterin => 2-Amino-4-hydroxy-6-hydroxymethyl-7,8-dihydropteridine + glycolaldehyde | cytosol | 4.1.2.25 | 1235277.3.486_7.peg | -
HPPK: 2-amino-4-hydroxy-6-hydroxymethyldihydropteridine diphosphokinase | 2-Amino-4-hydroxy-6-hydroxymethyl-7,8-dihydropteridine + ATP => 2-Amino-4-hydroxy-6-hydroxymethyl-7,8-dihydropteridine diphosphate + AMP + proton | cytosol | 2.7.6.3 | 1235277.3.487.peg | -
DAPMDH: Meso-diaminopimelate D-dehydrogenase | meso-2,6-Diaminoheptanedioate + Water + Nicotinamide adenine dinucleotide phosphate <=> proton + L-2-Amino-6-oxopimelate + Nicotinamide adenine dinucleotide phosphate - reduced + Ammonium | cytosol | 1.4.1.16 | 1235277.3.1373.peg | -
DNTPPA: Dihydroneopterin triphosphate pyrophosphatase | 7,8-dihydroneopterin 3-triphosphate(4-) + Water => Dihydroneopterin monophosphate + proton + Diphosphate | cytosol | 3.6.1.- | - | -
DNMPPA: Dihydroneopterin monophosphate dephosphorylase | Dihydroneopterin monophosphate + Water => Dihydroneopterin + hydrogenphosphate | cytosol | 3.6.1.- | - | -
FTHFCL: 5-Formethyltetrahydrofolate Cyclo-Ligase | 5-formyltetrahydrofolate(2-) + ATP => ADP + 5,10-Methenyltetrahydrofolate + hydrogenphosphate | cytosol | 6.3.3.2 | C768_RS0107380 | -
MTHFD: Methylenetetrahydrofolate Dehydrogenase (NADP) | 5,10-Methylenetetrahydrofolate + Nicotinamide adenine dinucleotide phosphate <=> 5,10-Methenyltetrahydrofolate + Nicotinamide adenine dinucleotide phosphate - reduced | cytosol | 1.5.1.5 | C768_RS0104895 and C768_RS0104895 | -
METFR: methylenetetrahydrofolate reductase NADPH2 | 5-Methyltetrahydrofolate + Nicotinamide adenine dinucleotide phosphate <=> 2 proton + 5,10-Methylenetetrahydrofolate + Nicotinamide adenine dinucleotide phosphate - reduced | cytosol | 1.5.1.20 | C768_RS0101655 | -
r0120: GTP 7, 8-8, 9-Dihydrolase | GTP + Water => Formamidopyrimidine nucleoside triphosphate | cytosol | 3.5.4.16 | C768_RS0102630 | -
r0775: Formamidopyrimidine Nucleoside Triphosphate 7, 8-8, 9-Dihydrolase | Formamidopyrimidine nucleoside triphosphate + Water => 2,5-Diaminopyrimidine nucleoside triphosphate + Formate + proton | cytosol | 3.5.4.16 | C768_RS0102630 | -
r0777: GTP 7, 8-8, 9-Dihydrolase | 2,5-Diaminopyrimidine nucleoside triphosphate => 2,5-Diamino-6-(5-triphosphoryl-3,4-trihydroxy-2-oxopentyl)- amino-4-oxopyrimidine | cytosol | 3.5.4.16 | C768_RS0102630 | -
r0708: 2-Amino-4-Hydroxy-6- (Erythro-1, 2, 3-Trihydroxypropyl) Dihydropteridine Triphosphate 7, 8-8, 9-Dihydrolase | 7,8-dihydroneopterin 3-triphosphate(4-) + Water => 2,5-Diamino-6-(5-triphosphoryl-3,4-trihydroxy-2-oxopentyl)- amino-4-oxopyrimidine | cytosol | 3.5.4.16 | C768_RS0102630 | -